One subsystem of Pichia pastoris (DTUBiobuilder-2021/Pheast), a genome-scale metabolic model of Komagataella pastoris: 71 reactions and 84 genes.

1. GTP:RNA guanylyltransferase (DNA-directed);
   Diphosphate_P2H4O7 + RNA_C10H18O13P2R2(C5H8O6PR)n -> ATP_C10H16N5O13P3  (mitochondrion)
   Genes: PAS_chr1-4_0022 or PAS_chr1-4_0359 or PAS_chr2-2_0309 or PAS_chr2-2_0104 or PAS_chr3_0157 or PAS_chr3_0244 or PAS_chr3_0707 or PAS_chr4_0344 or PAS_chr4_0906

2. ATP:AMP phosphotransferase
   ATP_C10H16N5O13P3 + AMP_C10H14N5O7P <-> 2 ADP_C10H15N5O10P2  (mitochondrion)
   Genes: PAS_chr2-1_0111

3. GTP:RNA guanylyltransferase (DNA-directed);
   Diphosphate_P2H4O7 + RNA_C10H18O13P2R2(C5H8O6PR)n -> GTP_C10H16N5O14P3  (mitochondrion)
   Genes: PAS_chr1-4_0022 or PAS_chr1-4_0359 or PAS_chr2-2_0309 or PAS_chr2-2_0104 or PAS_chr3_0157 or PAS_chr3_0244 or PAS_chr3_0707 or PAS_chr4_0344 or PAS_chr4_0906

4. Deoxyadenosine 5'-triphosphate:DNA deoxynucleotidyltransferase
   Diphosphate_P2H4O7 + DNA_C10H17O8PR2(C5H8O5PR)n -> dATP_C10H16N5O12P3  (mitochondrion)

5. Deoxyguanosine 5'-triphosphate:DNA deoxynucleotidyltransferase
   Diphosphate_P2H4O7 + DNA_C10H17O8PR2(C5H8O5PR)n -> dGTP_C10H16N5O13P3  (mitochondrion)

6. GTP phosphohydrolase
   H2O_H2O + GTP_C10H16N5O14P3 -> Orthophosphate_H3PO4 + GDP_C10H15N5O11P2  (vacuole)
   Genes: PAS_chr1-4_0644 or PAS_chr4_0219

7. 1-(5-Phospho-D-ribosyl)-5-amino-4-imidazolecarboxylate carboxy-lyase
   1-(5-Phospho-D-ribosyl)-5-amino-4-imidazolecarboxylate_C9H14N3O9P <-> CO2_CO2 + Aminoimidazole ribotide_C8H14N3O7P  (cytosol)
   Genes: PAS_chr3_0085

8. (S)-ureidoglycolate amidohydrolase (decarboxylating)
   H2O_H2O + (-)-Ureidoglycolate_C3H6N2O4 <-> Glyoxylate_C2H2O3 + CO2_CO2 + 2 NH3_NH3  (cytosol)
   Genes: PAS_chr2-1_0292

9. Spontaneous
   H+_H + 5-Hydroxy-2-oxo-4-ureido-2,5-dihydro-1H-imidazole-5-carboxylate_C5H6N4O5 <-> CO2_CO2 + (R)(-)-Allantoin_C4H6N4O3  (cytosol)

10. S)(+)-Allantoin racemase
   (S)(+)-Allantoin_C4H6N4O3 <-> (R)(-)-Allantoin_C4H6N4O3  (cytosol)

11. IMP:NAD+ oxidoreductase
   H2O_H2O + NAD+_C21H28N7O14P2 + IMP_C10H13N4O8P -> NADH_C21H29N7O14P2 + H+_H + Xanthosine 5'-phosphate_C10H13N4O9P  (cytosol)

12. Xanthosine-5'-phosphate:L-glutamine amido-ligase (AMP-forming)
   ATP_C10H16N5O13P3 + H2O_H2O + L-Glutamine_C5H10N2O3 + Xanthosine 5'-phosphate_C10H13N4O9P -> Diphosphate_P2H4O7 + AMP_C10H14N5O7P + L-Glutamate_C5H9NO4 + GMP_C10H14N5O8P  (cytosol)
   Genes: PAS_chr1-3_0191

13. AMP:diphosphate phospho-D-ribosyltransferase
   5-Phospho-alpha-D-ribose 1-diphosphate_C5H13O14P3 + Adenine_C5H5N5 <-> Diphosphate_P2H4O7 + AMP_C10H14N5O7P  (cytosol)
   Genes: PAS_chr3_1138

14. GMP:diphosphate 5-phospho-alpha-D-ribosyltransferase
   5-Phospho-alpha-D-ribose 1-diphosphate_C5H13O14P3 + Guanine_C5H5N5O <-> Diphosphate_P2H4O7 + GMP_C10H14N5O8P  (cytosol)
   Genes: PAS_chr3_1138

15. ATP:polynucleotide adenylyltransferase;
   Diphosphate_P2H4O7 + RNA_C10H18O13P2R2(C5H8O6PR)n -> ATP_C10H16N5O13P3  (cytosol)
   Genes: (PAS_chr3_0942 and PAS_chr1-1_0259 and PAS_chr3_0568 and PAS_chr3_0651 and PAS_chr3_0574 and PAS_chr2-2_0431 and PAS_chr2-2_0387 and PAS_chr2-1_0125 and PAS_chr2-1_0554 and PAS_chr4_0826 and PAS_chr1-4_0324 and PAS_chr4_0925 and PAS_chr4_0697 and PAS_chr4_0302 and PAS_chr4_0239 and PAS_chr1-4_0645 and PAS_chr4_0735) or PAS_chr1-4_0359 or PAS_chr2-1_0223 or PAS_chr2-2_0434 or PAS_chr2-2_0309 or PAS_chr2-2_0104 or PAS_chr3_0157 or PAS_chr3_0244 or PAS_chr3_0244 or PAS_chr3_0707 or PAS_chr4_0344 or PAS_chr4_0906

16. ATP:adenosine 5'-phosphotransferase
   ATP_C10H16N5O13P3 + Adenosine_C10H13N5O4 <-> ADP_C10H15N5O10P2 + AMP_C10H14N5O7P  (cytosol)
   Genes: PAS_chr2-2_0162

17. 2'-Deoxyadenosine 5'-diphosphate:oxidized-thioredoxin
   ADP_C10H15N5O10P2 + Thioredoxin_C10H14N4O4S2R4 -> H2O_H2O + dADP_C10H15N5O9P2 + Thioredoxin disulfide_C10H12N4O4S2R4  (cytosol)
   Genes: (PAS_chr1-1_0282 and PAS_chr4_0197) or PAS_chr2-1_0209

18. ATP:dAMP phosphotransferase
   ATP_C10H16N5O13P3 + dAMP_C10H14N5O6P <-> ADP_C10H15N5O10P2 + dADP_C10H15N5O9P2  (cytosol)
   Genes: PAS_chr3_0257

19. ATP:GDP phosphotransferase
   ATP_C10H16N5O13P3 + GDP_C10H15N5O11P2 <-> ADP_C10H15N5O10P2 + GTP_C10H16N5O14P3  (cytosol)
   Genes: PAS_chr2-2_0059 or PAS_chr2-1_0769

20. ATP:dADP phosphotransferase
   ATP_C10H16N5O13P3 + dADP_C10H15N5O9P2 <-> ADP_C10H15N5O10P2 + dATP_C10H16N5O12P3  (cytosol)
   Genes: PAS_chr2-2_0059

21. ATP:dGDP phosphotransferase
   ATP_C10H16N5O13P3 + dGDP_C10H15N5O10P2 <-> ADP_C10H15N5O10P2 + dGTP_C10H16N5O13P3  (cytosol)
   Genes: PAS_chr2-2_0059 or PAS_chr2-1_0769

22. ATP:GMP phosphotransferase
   ATP_C10H16N5O13P3 + GMP_C10H14N5O8P <-> ADP_C10H15N5O10P2 + GDP_C10H15N5O11P2  (cytosol)
   Genes: PAS_chr2-2_0219

23. ATP:dGMP phosphotransferase
   ATP_C10H16N5O13P3 + dGMP_C10H14N5O7P <-> ADP_C10H15N5O10P2 + dGDP_C10H15N5O10P2  (cytosol)
   Genes: PAS_chr2-2_0219

24. ADP:ATP adenylyltransferase
   ATP_C10H16N5O13P3 + ADP_C10H15N5O10P2 -> Orthophosphate_H3PO4 + P1,P4-Bis(5'-adenosyl) tetraphosphate_C20H28N10O19P4  (cytosol)
   Genes: PAS_chr1-1_0323

25. P1,P4-bis(5'-adenosyl)-tetraphosphate nucleotidebisphosphohydrolase
   H2O_H2O + P1,P4-Bis(5'-adenosyl) tetraphosphate_C20H28N10O19P4 -> 2 ADP_C10H15N5O10P2  (cytosol)
   Genes: PAS_chr2-1_0146

26. 1-(5-Phosphoribosyl)-5-amino-4-carboxyimidazole:L-aspartate ligase
   ATP_C10H16N5O13P3 + L-Aspartate_C4H7NO4 + 1-(5-Phospho-D-ribosyl)-5-amino-4-imidazolecarboxylate_C9H14N3O9P <-> ADP_C10H15N5O10P2 + Orthophosphate_H3PO4 + 1-(5'-Phosphoribosyl)-5-amino-4-(N-succinocarboxamide)-imidazole_C13H19N4O12P  (cytosol)
   Genes: PAS_chr1-4_0450

27. 1-(5'-Phosphoribosyl)-5-amino-4-(N-succinocarboxamide)-imidazole
   1-(5'-Phosphoribosyl)-5-amino-4-(N-succinocarboxamide)-imidazole_C13H19N4O12P <-> Fumarate_C4H4O4 + 1-(5'-Phosphoribosyl)-5-amino-4-imidazolecarboxamide_C9H15N4O8P  (cytosol)
   Genes: PAS_chr2-2_0329

28. N6-(1,2-dicarboxyethyl)AMP AMP-lyase (fumarate-forming)
   N6-(1,2-Dicarboxyethyl)-AMP_C14H18N5O11P <-> AMP_C10H14N5O7P + Fumarate_C4H4O4  (cytosol)
   Genes: PAS_chr2-2_0329

29. AMP aminohydrolase
   H2O_H2O + AMP_C10H14N5O7P -> NH3_NH3 + IMP_C10H13N4O8P  (cytosol)
   Genes: PAS_c121_0009

30. IMP 1,2-hydrolase (decyclizing)
   H2O_H2O + IMP_C10H13N4O8P <-> 1-(5'-Phosphoribosyl)-5-formamido-4-imidazolecarboxamide_C10H15N4O9P  (cytosol)
   Genes: PAS_chr2-1_0660

31. Inosine 5'-monophosphate phosphohydrolase
   H2O_H2O + IMP_C10H13N4O8P -> Orthophosphate_H3PO4 + Inosine_C10H12N4O5  (cytosol)

32. inosine:phosphate alpha-D-ribosyltransferase
   Orthophosphate_H3PO4 + Inosine_C10H12N4O5 <-> alpha-D-Ribose 1-phosphate_C5H11O8P + Hypoxanthine_C5H4N4O  (cytosol)
   Genes: PAS_chr1-1_0132

33. Adenosine:phosphate alpha-D-ribosyltransferase
   Orthophosphate_H3PO4 + Adenosine_C10H13N5O4 <-> alpha-D-Ribose 1-phosphate_C5H11O8P + Adenine_C5H5N5  (cytosol)
   Genes: PAS_chr1-1_0132

34. guanosine:orthophosphate ribosyltransferase
   Orthophosphate_H3PO4 + Guanosine_C10H13N5O5 <-> alpha-D-Ribose 1-phosphate_C5H11O8P + Guanine_C5H5N5O  (cytosol)
   Genes: PAS_chr1-1_0132

35. Deoxyguanosine:orthophosphate ribosyltransferase
   Orthophosphate_H3PO4 + Deoxyguanosine_C10H13N5O4 <-> Guanine_C5H5N5O + 2-Deoxy-D-ribose 1-phosphate_C5H11O7P  (cytosol)
   Genes: PAS_chr1-1_0132

36. Guanine aminohydrolase
   H2O_H2O + Guanine_C5H5N5O -> NH3_NH3 + Xanthine_C5H4N4O2  (cytosol)
   Genes: PAS_chr1-4_0524

37. xanthine:NAD+ oxidoreductase
   H2O_H2O + NAD+_C21H28N7O14P2 + Xanthine_C5H4N4O2 -> NADH_C21H29N7O14P2 + H+_H + Urate_C5H4N4O3  (cytosol)
   Genes: PAS_chr2-2_0112

38. Urate:oxygen oxidoreductase
   H2O_H2O + Oxygen_O2 + Urate_C5H4N4O3 -> H2O2_H2O2 + 5-Hydroxyisourate_C5H4N4O4  (cytosol)
   Genes: PAS_chr2-2_0279

39. 5-hydroxyisourate amidohydrolase
   H2O_H2O + 5-Hydroxyisourate_C5H4N4O4 -> 5-Hydroxy-2-oxo-4-ureido-2,5-dihydro-1H-imidazole-5-carboxylate_C5H6N4O5  (cytosol)
   Genes: PAS_chr1-4_0329

40. Deoxyadenosine:orthophosphate ribosyltransferase
   Orthophosphate_H3PO4 + Deoxyadenosine_C10H13N5O3 <-> Adenine_C5H5N5 + 2-Deoxy-D-ribose 1-phosphate_C5H11O7P  (cytosol)
   Genes: PAS_chr1-1_0132

41. Deoxyinosine:orthophosphate ribosyltransferase
   Orthophosphate_H3PO4 + Deoxyinosine_C10H12N4O4 <-> Hypoxanthine_C5H4N4O + 2-Deoxy-D-ribose 1-phosphate_C5H11O7P  (cytosol)
   Genes: PAS_chr1-1_0132

42. hypoxanthine:NAD+ oxidoreductase
   H2O_H2O + NAD+_C21H28N7O14P2 + Hypoxanthine_C5H4N4O -> NADH_C21H29N7O14P2 + H+_H + Xanthine_C5H4N4O2  (cytosol)
   Genes: PAS_chr2-2_0112

43. Hypoxanthine:oxygen oxidoreductase
   H2O_H2O + Oxygen_O2 + Hypoxanthine_C5H4N4O -> H2O2_H2O2 + Xanthine_C5H4N4O2  (cytosol)
   Genes: PAS_chr2-2_0112

44. IMP:diphosphate phospho-D-ribosyltransferase
   5-Phospho-alpha-D-ribose 1-diphosphate_C5H13O14P3 + Hypoxanthine_C5H4N4O -> Diphosphate_P2H4O7 + IMP_C10H13N4O8P  (cytosol)
   Genes: PAS_chr2-1_0681 or PAS_chr3_0887

45. GTP:RNA guanylyltransferase (DNA-directed);
   Diphosphate_P2H4O7 + RNA_C10H18O13P2R2(C5H8O6PR)n -> GTP_C10H16N5O14P3  (cytosol)
   Genes: (PAS_chr3_0942 and PAS_chr1-1_0259 and PAS_chr3_0568 and PAS_chr3_0651 and PAS_chr3_0574 and PAS_chr2-2_0431 and PAS_chr2-2_0387 and PAS_chr2-1_0125 and PAS_chr2-1_0554 and PAS_chr4_0826 and PAS_chr1-4_0324 and PAS_chr4_0925 and PAS_chr4_0697 and PAS_chr4_0302 and PAS_chr4_0239 and PAS_chr1-4_0645 and PAS_chr4_0735) or PAS_chr1-4_0359 or PAS_chr2-1_0223 or PAS_chr2-2_0309 or PAS_chr3_0157 or PAS_chr3_0707 or PAS_chr4_0344 or PAS_chr4_0906

46. GTP diphosphohydrolase (diphosphate-forming);
   H2O_H2O + GTP_C10H16N5O14P3 -> Diphosphate_P2H4O7 + GMP_C10H14N5O8P  (cytosol)
   Genes: PAS_chr3_1255

47. Deoxyadenosine 5'-triphosphate:DNA deoxynucleotidyltransferase
   Diphosphate_P2H4O7 + DNA_C10H17O8PR2(C5H8O5PR)n -> dATP_C10H16N5O12P3  (cytosol)
   Genes: (PAS_chr3_0765 and PAS_chr3_0703 and PAS_chr2-1_0868 and PAS_chr2-1_0163 and PAS_chr2-1_0100 and PAS_chr2-1_0697 and PAS_chr2-2_0349 and PAS_chr1-4_0703 and PAS_chr4_0229 and PAS_chr1-3_0083) or PAS_chr2-1_0395 or PAS_chr2-1_0500 or PAS_chr4_0323

48. Deoxyguanosine 5'-triphosphate:DNA deoxynucleotidyltransferase
   Diphosphate_P2H4O7 + DNA_C10H17O8PR2(C5H8O5PR)n -> dGTP_C10H16N5O13P3  (cytosol)
   Genes: (PAS_chr3_0765 and PAS_chr3_0703 and PAS_chr2-1_0868 and PAS_chr2-1_0163 and PAS_chr2-1_0100 and PAS_chr2-1_0697 and PAS_chr2-2_0349 and PAS_chr1-4_0703 and PAS_chr4_0229 and PAS_chr1-3_0083) or PAS_chr2-1_0395 or PAS_chr2-1_0500 or PAS_chr4_0323

49. 2'-Deoxyguanosine 5'-triphosphate diphosphohydrolase
   H2O_H2O + dGTP_C10H16N5O13P3 -> Diphosphate_P2H4O7 + dGMP_C10H14N5O7P  (cytosol)
   Genes: PAS_chr3_1255

50. ATP diphosphate-lyase (cyclizing; 3',5'-cyclic-AMP-forming)
   ATP_C10H16N5O13P3 <-> Diphosphate_P2H4O7 + 3',5'-Cyclic AMP_C10H12N5O6P  (cytosol)
   Genes: PAS_chr1-4_0566 or PAS_chr4_0356

51. adenosine 3',5'-phosphate 5'-nucleotidohydrolase
   H2O_H2O + 3',5'-Cyclic AMP_C10H12N5O6P -> AMP_C10H14N5O7P  (cytosol)
   Genes: PAS_FragB_0008 or PAS_chr1-4_0566

52. 2'-Deoxyguanosine 5'-monophosphate phosphohydrolase
   H2O_H2O + dGMP_C10H14N5O7P <-> Orthophosphate_H3PO4 + Deoxyguanosine_C10H13N5O4  (cytosol)

53. Guanosine 5'-monophosphate phosphohydrolase
   H2O_H2O + GMP_C10H14N5O8P -> Orthophosphate_H3PO4 + Guanosine_C10H13N5O5  (cytosol)

54. GTP phosphohydrolase
   H2O_H2O + GTP_C10H16N5O14P3 -> Orthophosphate_H3PO4 + GDP_C10H15N5O11P2  (cytosol)
   Genes: PAS_chr1-4_0015

55. 2'-Deoxyguanosine 5'-diphosphate:oxidized-thioredoxin
   GDP_C10H15N5O11P2 + Thioredoxin_C10H14N4O4S2R4 -> H2O_H2O + Thioredoxin disulfide_C10H12N4O4S2R4 + dGDP_C10H15N5O10P2  (cytosol)
   Genes: (PAS_chr1-1_0282 and PAS_chr4_0197) or PAS_chr2-1_0209

56. 2'-Deoxyadenosine 5'-monophosphate phosphohydrolase
   H2O_H2O + dAMP_C10H14N5O6P -> Orthophosphate_H3PO4 + Deoxyadenosine_C10H13N5O3  (cytosol)

57. Deoxyadenosine aminohydrolase
   Deoxyadenosine_C10H13N5O3 -> NH3_NH3 + Deoxyinosine_C10H12N4O4  (cytosol)

58. Guanosine 3',5'-cyclic phosphate 5'-nucleotidohydrolase
   H2O_H2O + 3',5'-Cyclic GMP_C10H12N5O7P -> GMP_C10H14N5O8P  (cytosol)

59. (S)(+)-Allantoin amidohydrolase
   H2O_H2O + (S)(+)-Allantoin_C4H6N4O3 <-> Allantoate_C4H8N4O4  (cytosol)
   Genes: PAS_chr1-3_0023

60. Allantoate amidinohydrolase
   H2O_H2O + Allantoate_C4H8N4O4 -> Urea_CH4N2O + (-)-Ureidoglycolate_C3H6N2O4  (cytosol)
   Genes: PAS_chr2-1_0749

61. ADP-ribose ribophosphohydrolase
   H2O_H2O + ADP-ribose_C15H23N5O14P2 -> AMP_C10H14N5O7P + D-Ribose 5-phosphate_C5H11O8P  (cytosol)
   Genes: PAS_chr2-1_0760

62. GDP phosphohydrolase
   H2O_H2O + GDP_C10H15N5O11P2 -> Orthophosphate_H3PO4 + GMP_C10H14N5O8P  (cytosol)
   Genes: PAS_chr1-1_0063 or PAS_chr2-2_0017

63. 3'-phosphoadenylyl-sulfate sulfohydrolase;
   H2O_H2O + 3'-Phosphoadenylyl sulfate_C10H15N5O13P2S -> Sulfate_H2SO4 + Adenosine 3',5'-bisphosphate_C10H15N5O10P2  (cytosol)

64. 5'-Phosphoribosylformylglycinamide:L-glutamine amido-ligase
   ATP_C10H16N5O13P3 + H2O_H2O + L-Glutamine_C5H10N2O3 + 5'-Phosphoribosyl-N-formylglycinamide_C8H15N2O9P -> ADP_C10H15N5O10P2 + Orthophosphate_H3PO4 + L-Glutamate_C5H9NO4 + 2-(Formamido)-N1-(5'-phosphoribosyl)acetamidine_C8H16N3O8P  (cytosol)
   Genes: PAS_chr1-4_0551

65. 2-(Formamido)-N1-(5-phosphoribosyl)acetamidine cyclo-ligase
   ATP_C10H16N5O13P3 + 2-(Formamido)-N1-(5'-phosphoribosyl)acetamidine_C8H16N3O8P -> ADP_C10H15N5O10P2 + Orthophosphate_H3PO4 + Aminoimidazole ribotide_C8H14N3O7P  (cytosol)
   Genes: PAS_chr2-1_0121 or PAS_chr3_0770

66. GTP diphosphate-lyase (cyclizing; 3',5'-cyclic-GMP-forming)
   GTP_C10H16N5O14P3 -> Diphosphate_P2H4O7 + 3',5'-Cyclic GMP_C10H12N5O7P  (cytosol)
   Genes: PAS_chr4_0356

67. IMP:L-aspartate ligase (GDP-forming)
   L-Aspartate_C4H7NO4 + IMP_C10H13N4O8P + GTP_C10H16N5O14P3 -> Orthophosphate_H3PO4 + GDP_C10H15N5O11P2 + N6-(1,2-Dicarboxyethyl)-AMP_C14H18N5O11P  (cytosol)
   Genes: PAS_chr4_0613

68. 10-Formyltetrahydrofolate:5'-phosphoribosyl-5-amino-4-
   10-Formyltetrahydrofolate_C20H23N7O7 + 1-(5'-Phosphoribosyl)-5-amino-4-imidazolecarboxamide_C9H15N4O8P -> Tetrahydrofolate_C19H23N7O6 + 1-(5'-Phosphoribosyl)-5-formamido-4-imidazolecarboxamide_C10H15N4O9P  (cytosol)
   Genes: PAS_chr2-1_0660

69. ATP:adenylylsulfate 3'-phosphotransferase
   ATP_C10H16N5O13P3 + Adenylyl sulfate_C10H14N5O10PS -> ADP_C10H15N5O10P2 + 3'-Phosphoadenylyl sulfate_C10H15N5O13P2S  (cytosol)
   Genes: PAS_chr3_0667

70. 5-Phospho-D-ribosylamine:glycine ligase (ADP-forming)
   ATP_C10H16N5O13P3 + 5-Phosphoribosylamine_C5H12NO7P + Glycine_C2H5NO2 -> ADP_C10H15N5O10P2 + Orthophosphate_H3PO4 + 5'-Phosphoribosylglycinamide_C7H15N2O8P  (cytosol)

71. 10-Formyltetrahydrofolate:5'-phosphoribosylglycinamide
   10-Formyltetrahydrofolate_C20H23N7O7 + 5'-Phosphoribosylglycinamide_C7H15N2O8P -> Tetrahydrofolate_C19H23N7O6 + 5'-Phosphoribosyl-N-formylglycinamide_C8H15N2O9P  (cytosol)

Subsystem: Purine metabolism